One subsystem of Rhodopirellula_europaea_6C_1 (AuReMe/HoloInteract), a genome-scale metabolic model of Rhodopirellula europaea 6C: 6 reactions and 5 genes.
The model file names no subsystems; reactions are grouped by the subsystem or pathway that their identifiers have in BiGG, VMH, KEGG or MetaCyc, so a group may be only a fragment of its pathway.

1. 5-amino-1-(5-phospho-D-ribosyl)imidazole:carbon-dioxide ligase
   5-amino-1-(5-phospho-β-D-ribosyl)imidazole + ATP + hydrogencarbonate → 2 H+ + N5-carboxyaminoimidazole ribonucleotide + ADP + phosphate  (cytosol)
   Genes: BSI__Clin_U_DA1__k141_92625_12

2. 5-carboxyamino-1-(5-phospho-D-ribosyl)imidazole carboxymutase
   N5-carboxyaminoimidazole ribonucleotide → 5-amino-1-(5-phospho-D-ribosyl)imidazole-4-carboxylate  (cytosol)
   Genes: BSI__Clin_U_DA1__k141_92625_11

3. 1-(5-Phosphoribosyl)-5-amino-4-carboxyimidazole:L-aspartate ligase
   ATP + 5-amino-1-(5-phospho-D-ribosyl)imidazole-4-carboxylate + L-aspartate → H+ + ADP + phosphate + 5'-phosphoribosyl-4-(N-succinocarboxamide)-5-aminoimidazole  (cytosol)
   Genes: BSI__Clin_U_DA1__k141_116922_103

4. 1-(5'-Phosphoribosyl)-5-amino-4-(N-succinocarboxamide)-imidazole
   5'-phosphoribosyl-4-(N-succinocarboxamide)-5-aminoimidazole → fumarate + 5-amino-1-(5-phospho-D-ribosyl)imidazole-4-carboxamide  (cytosol)
   Genes: BSI__Clin_U_DA1__k141_102776_65

5. 10-Formyltetrahydrofolate:5'-phosphoribosyl-5-amino-4-
   an N10-formyltetrahydrofolate + 5-amino-1-(5-phospho-D-ribosyl)imidazole-4-carboxamide → a tetrahydrofolate + 5-formamido-1-(5-phospho-D-ribosyl)-imidazole-4-carboxamide  (cytosol)
   Genes: BSI__Clin_U_DA1__k141_113639_10

6. IMP 1,2-hydrolase (decyclizing)
   5-formamido-1-(5-phospho-D-ribosyl)-imidazole-4-carboxamide → IMP + H2O  (cytosol)
   Genes: BSI__Clin_U_DA1__k141_113639_10

Subsystem: inosine-5'-phosphate biosynthesis I